One subsystem of v4.1.2 (Halion1/dFBA-Y.lipo), a genome-scale metabolic model of Yarrowia lipolytica: 4 reactions.

reaction | equation | compartment | EC | gene rule | PMID
phosphatidate transport, ER membrane-mitochondrial membrane | phosphatidate [endoplasmic reticulum membrane] ⇌ phosphatidate [mitochondrial membrane] | several | - | - | -
phosphatidyl-L-serine transport, ER membrane-mitochondrial membrane | phosphatidyl-L-serine [endoplasmic reticulum membrane] ⇌ phosphatidyl-L-serine [mitochondrial membrane] | several | - | - | -
phosphatidylethanolamine transport, mitochondrial membrane-ER membrane | phosphatidylethanolamine [mitochondrial membrane] ⇌ phosphatidylethanolamine [endoplasmic reticulum membrane] | several | - | - | -
phosphatidylcholine transport, ER membrane-mitochondrial membrane | phosphatidylcholine [endoplasmic reticulum membrane] ⇌ phosphatidylcholine [mitochondrial membrane] | several | - | - | -

Subsystem: Transport, ER membrane to mitochondrial membrane